One subsystem of SRR22360844_bin.10 (ParkinsonLab/Chicken_microbiome), a genome-scale metabolic model of an organism or community that the file does not name: 5 reactions and 1 gene.
The model file names no subsystems; reactions are grouped by the subsystem or pathway that their identifiers have in BiGG, VMH, KEGG or MetaCyc, so a group may be only a fragment of its pathway.

1. alpha-D-Glucose 1-phosphate 1,6-phosphomutase, EC 5.4.2.2, 2.7.5.1
   Glucose-1-phosphate ⇌ D-glucose-6-phosphate  (cytosol)
   Genes: k141_99261_5301_4006

2. D-Ribose 1,5-phosphomutase, EC 5.4.2.2, 2.7.5.1
   Ribose 1-phosphate ⇌ ribose-5-phosphate  (cytosol)
   Genes: k141_99261_5301_4006

3. alpha-D-Hexose 1-phosphate 1,6-phosphomutase, EC 5.4.2.2, 2.7.5.1
   alpha-D-Hexose 1-phosphate ⇌ alpha-D-Hexose 6-phosphate  (cytosol)
   Genes: k141_99261_5301_4006

4. alpha-D-glucose 1,6-phosphomutase, EC 5.4.2.2, 2.7.5.1
   Glucose-1-phosphate ⇌ beta-D-Glucose 6-phosphate  (cytosol)
   Genes: k141_99261_5301_4006

5. D-Ribose 1,5-phosphomutase, EC 5.4.2.2, 2.7.5.1
   Ribose 1-phosphate ⇌ alpha-D-Ribose 5-phosphate  (cytosol)
   Genes: k141_99261_5301_4006

Subsystem: streptomycin biosynthesis